One subsystem of Path2Models BMID000000140939, a genome-scale metabolic model of Lactobacillus johnsonii (strain CNCM I-12250 / La1 / NCC 533): 6 reactions and 8 genes.
The model assigns no subsystems; reactions are grouped by the KEGG pathway of their KEGG reaction, so a group may be only a fragment of its pathway. Arrows are two-way because the pipeline did not curate directions.

reaction | equation | compartment | EC | gene rule | PMID
D-glucose-6-phosphate:NADP+ 1-oxidoreductase | H(+) + 6-O-phosphono-D-glucono-1,5-lactone + NADPH <=> NADP(+) + beta-D-glucose 6-phosphate(2-) | intracellular | 1.1.1.49 | LJ0470 or MetaCyc_GJN3_494_MONOMER | -
6-phospho-D-gluconate:NADP+ 2-oxidoreductase (decarboxylating) | CO(2) + D-ribulose 5-phosphate(2-) + NADPH <=> 6-phosphonatooxy-D-gluconate + NADP(+) | intracellular | 1.1.1.-, 1.1.1.44 | LJ1852 or MetaCyc_GJN3_1913_MONOMER | -
glutathione:NADP+ oxidoreductase | H(+) + glutathione disulfide(2-) + NADPH <=> NADP(+) + 2 glutathione | intracellular | 1.6.4.2, 1.8.1.7 | LJ0042 | -
L-ornithine carboxy-lyase (putrescine-forming) | H(+) + L-ornithinium(1+) <=> putrescine + CO(2) | intracellular | 4.1.1.17 | LJ1843 or MetaCyc_GJN3_1905_MONOMER | -
R04951 | H2O + R-S-Cysteinylglycine <=> S-alkyl-L-cysteine + glycine | intracellular | 3.4.11.1, 3.4.11.2, 3.4.11.23, 3.4.13.- | LJ1584 | -
L-cysteinylglycine dipeptidase | H2O + L-cysteinylglycine <=> glycine + L-cysteine zwitterion | intracellular | 3.4.11.1, 3.4.11.2, 3.4.11.23, 3.4.13.-, 3.4.13.18, 3.4.13.3 | LJ1584 | -

Genes: LJ1852, MetaCyc_GJN3_1913_MONOMER, LJ0470, MetaCyc_GJN3_494_MONOMER, LJ1843, MetaCyc_GJN3_1905_MONOMER, LJ1584, LJ0042

Subsystem: Glutathione metabolism